Organism: Acinetobacter radioresistens NIPH 2130
Category: Metabolite Pathway / Metabolic
Propagated by homology from SMP0000846

Description
In E. coli, L-fucose and L-rhamnose are metabolized through parallel pathways. The pathways converge after their corresponding aldolase reactions yielding the same products: lactaldehye. Proton symporter can facilitate the import of alpha-L-rhamnopyranose, methylpentose and beta-L-rhamnopyranose into cell for further metabolism, which allow E.coli to grow with carbon and energy. For alpha-L-rhamnopyranose, it is isomerized by a l-rhamnose mutarotase resulting in a beta-L-rhamnopyranose which is then isomerized into a keto-L-rhamnulose by a l-rhamnose isomerase. The keto-L-rhamnulose spontaneously changes into a L-rhamnulofuranose which is phosphorylated by a rhamnulokinase resulting in a L-rhamnulose 1-phosphate. This compound reacts with a rhamnulose-1-phosphate aldolase resulting in a dihydroxyacetone phosphate and a lactaldehyde. For beta-L-rhamnopyranose, it is isomerized by a L-fucose mutarotase resulting in a alpha-L-fucopyranose. This compound is then isomerized by an L-fucose isomerase resulting in a L-fuculose which in turn gets phosphorylated into an L-fuculose 1-phosphate through an L-fuculokinase. The compound L-fuculose 1-phosphate reacts with an L-fuculose phosphate aldolase through a dihydroxyacetone phosphate and a lactaldehyde. Two pathways can both be used for degrading L-lactaldehyde, which the aerobic pathway facilitates the conversion from L-lactic acid to pyruvic acid via L-lactate dehydrogenase, and the anaerobic pathway facilitates conversion from lactaldehyde to propane-1,2-diol via lactaldehyde reductase. Under aerobic conditions, L-lactaldehyde is oxidized in two steps to pyruvate, thereby channeling all the carbons from fucose or rhamnose into central metabolic pathways. Under anaerobic conditions, L-lactaldehyde is reduced to L-1,2-propanediol, which is secreted into the environment.

Pathway: Fucose and Rhamnose Degradation (SMP0401661)